KBase model GCF_000968535.2: Lipopolysaccharide Biosynthesis / Recycling
Organism: Methylotuvimicrobium alcaliphilum 20Z
10 reactions.
The model file names no subsystems; reactions are grouped by the subsystem or pathway that their identifiers have in BiGG, VMH, KEGG or MetaCyc, so a group may be only a fragment of its pathway.

1. LPS heptose kinase I (LPS core synthesis) (rxn08708_c0)
   ATP + heptosyl-heptosyl-kdo2-lipidA -> ADP + 4 H+ + phospho-heptosyl-heptosyl-kdo2-lipidA  (cytosol)

2. heptosyltransferase III (LPS core synthesis) (rxn08712_c0)
   ADP-L-glycero-D-manno-heptose + phospho-heptosyl-heptosyl-kdo2-lipidA -> ADP + heptosyl-phospho-heptosyl-heptosyl-kdo2-lipidA  (cytosol)

3. LPS heptose kinase II (LPS core synthesis) (rxn08709_c0)
   ATP + heptosyl-phospho-heptosyl-heptosyl-kdo2-lipidA -> ADP + H+ + phospho-heptosyl-phospho-heptosyl-heptosyl-kdo2-lipidA  (cytosol)

4. 3-deoxy-D-manno-octulosonic acid transferase III (LPS core biosynthesis) (rxn08954_c0)
   CMP-KDO + phospho-heptosyl-phospho-heptosyl-heptosyl-kdo2-lipidA -> CMP + H+ + kdo-phospho-heptosyl-phospho-heptosyl-heptosyl-kdo2-lipidA  (cytosol)

5. rhamnosyltransferase I (LPS core biosynthesis) (rxn09225_c0)
   4 H+ + dTDP-rhamnose + kdo-phospho-heptosyl-phospho-heptosyl-heptosyl-kdo2-lipidA -> dTDP + inner core oligosaccharide lipid A  (cytosol)

6. glucosyltransferase I (LPS core synthesis) (rxn08618_c0)
   UDP-glucose + inner core oligosaccharide lipid A -> UDP + 4 H+ + glucosyl-inner core oligosaccharide lipid A  (cytosol)

7. galactosyltransferase I (LPS core synthesis) (rxn08583_c0)
   UDP-glucose + glucosyl-inner core oligosaccharide lipid A -> UDP + galactosyl-glucosyl-inner core oligosaccharide lipid A  (cytosol)

8. glucosyltransferase II (LPS core synthesis) (rxn08619_c0)
   UDP-glucose + galactosyl-glucosyl-inner core oligosaccharide lipid A -> UDP + glucosyl-galactosyl-glucosyl-inner core oligosaccharide lipid A  (cytosol)

9. glucosyltransferase III (LPS core synthesis) (rxn08620_c0)
   UDP-glucose + glucosyl-galactosyl-glucosyl-inner core oligosaccharide lipid A -> UDP + glucosyl-glucosyl-galactosyl-glucosyl-inner core oligosaccharide lipid A  (cytosol)

10. heptosyltransferase IV (LPS core synthesis) (rxn08713_c0)
   ADP-L-glycero-D-manno-heptose + glucosyl-glucosyl-galactosyl-glucosyl-inner core oligosaccharide lipid A -> ADP + core oligosaccharide lipid A  (cytosol)